Draft network from reut: Glyoxylate and Dicarboxylate metabolism
Organism: Ralstonia pseudosolanacearum GMI1000
9 reactions and 17 genes.

- NAD+ + H2O + llald -> NADH + 2 H+ + llac in the cytosol. lactaldehyde dehydrogenase (EC 1.2.1.21, 1.2.1.22), encoded by RSc1456.
- formt + H2O -> met + formate in the cytosol. formylmethionine deformylase (EC 3.5.1.31), encoded by RSc0070.
- NAD+ + formate <-> CO2 + NADH in the cytosol. formate dehydrogenase (EC 1.2.1.2), encoded by (no_ortholog and no_ortholog) or (no_ortholog and no_ortholog and no_ortholog and no_ortholog) or (RSc2859) or (RSc2370 and RSc2373 and RSc2372 and RSp1048) or (no_ortholog and no_ortholog and no_ortholog) or (no_ortholog).
- H2O + NAD+ + glal -> glycolate + NADH + 2 H+ in the cytosol. Glycolaldehyde dehydrogenase (EC 1.2.1.21), no gene assigned.
- glycolate + O2 -> glx + h2o2 in the cytosol. (S)-2-hydroxy-acid oxidase (EC 1.1.3.15), encoded by (RSc2666) or (RSc2668) or (RSc2667).
- 2 glx + H+ -> CO2 + h3op in the cytosol. glyoxalate carboligase (EC 4.1.1.47), encoded by RSc3281.
- NADH + h3op + H+ <-> NAD+ + (R)-Glycerate in the cytosol. tartronate semialdehyde reductase (EC 1.1.1.60), encoded by RSc3283.
- hpyr <-> h3op in the cytosol. hydroxypyruvate isomerase (EC 5.3.1.22), encoded by (RSc3282) or (RSc0020).
- 2ppg + H2O -> glycolate + Phosphate in the cytosol. Phosphoglycolate phosphatase (EC 3.1.3.18), encoded by (no_ortholog) or (RSc2880) or (RSc0271).

Genes: no_ortholog, RSc2859, RSc2370, RSc2373, RSc2372, RSp1048, RSc1456, RSc2666, RSc2668, RSc2667, RSc0070, RSc3281, RSc3283, RSc2880, RSc0271, RSc3282, RSc0020